O-Antigen repeat unit biosynthesis - Listeria monocytogenes F2365 (serotype 4b)
KEGG pathway lmf00542
Organism: Listeria monocytogenes F2365 (serotype 4b) (Prokaryotes > Bacteria > Bacilli > Listeria)
The steps and any description are KEGG's general ones. This genome's genes are matched to them by orthology.
Class: Metabolism > Glycan biosynthesis and metabolism

Genes:
- LMOf2365_0979: llm protein [K02851; EC 2.7.8.33, 2.7.8.35]
- LMOf2365_2492: glycosyl transferase, group 4 family protein [K02851; EC 2.7.8.33, 2.7.8.35]
